One subsystem of Lactobacillus paracollinoides strain TMW 1.1995 (Tjmoutinho/Lactobacillus), a genome-scale metabolic model of Secundilactobacillus paracollinoides: 20 reactions and 28 genes.
The model file names no subsystems; reactions are grouped by the subsystem or pathway that their identifiers have in BiGG, VMH, KEGG or MetaCyc, so a group may be only a fragment of its pathway.

1. D-gluconate hydro-lyase (2-dehydro-3-deoxy-D-gluconate-forming), EC 4.2.1.140, 4.2.1.39
   GLCN => H2O + 2-keto-3-deoxygluconate  (cytosol)
   Genes: 240427_._21_._peg_._3321

2. ATP:2-dehydro-3-deoxy-D-gluconate 6-phosphotransferase, EC 2.7.1.178, 2.7.1.45
   ATP + 2-keto-3-deoxygluconate <=> ADP + H+ + 2-Keto-3-deoxy-6-phosphogluconate  (cytosol)
   Genes: 240427_._21_._peg_._500 or 240427_._21_._peg_._501

3. beta-D-Glucose:NAD+ 1-oxoreductase, EC 1.1.1.118, 1.1.1.47
   NAD + beta-D-Glucose <=> NADH + H+ + Gluconolactone  (cytosol)
   Genes: 240427_._21_._peg_._2651 or 240427_._21_._peg_._2651

4. beta-D-Glucose:NADP+ 1-oxoreductase, EC 1.1.1.119, 1.1.1.47
   NADP + beta-D-Glucose <=> NADPH + H+ + Gluconolactone  (cytosol)
   Genes: 240427_._21_._peg_._2651 or 240427_._21_._peg_._2651

5. ATP:D-ribose 5-phosphotransferase, EC 2.7.1.15
   ATP + D-Ribose <=> ADP + H+ + ribose-5-phosphate  (cytosol)
   Genes: 240427_._21_._peg_._3333 or 240427_._21_._peg_._626 or 240427_._21_._peg_._782

6. D-ribose-5-phosphate aldose-ketose-isomerase, EC 5.3.1.6
   ribose-5-phosphate <=> D-Ribulose5-phosphate  (cytosol)
   Genes: 240427_._21_._peg_._3332

7. D-Ribulose-5-phosphate 3-epimerase, EC 5.1.3.1
   D-Ribulose5-phosphate <=> D-Xylulose5-phosphate  (cytosol)
   Genes: 240427_._21_._peg_._2895

8. D-Xylulose 5-phosphate D-glyceraldehyde-3-phosphate-lyase (adding phosphate; acetyl-phosphate-forming), EC 4.1.2.22, 4.1.2.9
   Phosphate + D-Xylulose5-phosphate => H2O + Glyceraldehyde3-phosphate + Acetylphosphate  (cytosol)
   Genes: 240427_._21_._peg_._3535 or 240427_._21_._peg_._777

9. sedoheptulose-7-phosphate:D-glyceraldehyde-3-phosphate glyceronetransferase, EC 2.2.1.2
   Glyceraldehyde3-phosphate + Sedoheptulose7-phosphate <=> D-fructose-6-phosphate + D-Erythrose4-phosphate  (cytosol)
   Genes: 240427_._21_._peg_._1430 or 240427_._21_._peg_._427

10. 2-deoxy-D-ribose-5-phosphate acetaldehyde-lyase (D-glyceraldehyde-3-phosphate-forming), EC 4.1.2.4
   deoxyribose-5-phosphate <=> Acetaldehyde + Glyceraldehyde3-phosphate  (cytosol)
   Genes: 240427_._21_._peg_._183

11. Sedoheptulose-7-phosphate:D-glyceraldehyde-3-phosphate glycolaldehyde transferase, EC 2.2.1.1
   Glyceraldehyde3-phosphate + Sedoheptulose7-phosphate <=> ribose-5-phosphate + D-Xylulose5-phosphate  (cytosol)
   Genes: 240427_._21_._peg_._1431 or 240427_._21_._peg_._398

12. ATP:D-ribose-5-phosphate diphosphotransferase, EC 2.7.6.1
   ATP + ribose-5-phosphate <=> AMP + H+ + PRPP  (cytosol)
   Genes: 240427_._21_._peg_._122 or 240427_._21_._peg_._2438

13. D-Ribose 1,5-phosphomutase, EC 5.4.2.2, 5.4.2.7
   Ribose 1-phosphate <=> ribose-5-phosphate  (cytosol)
   Genes: 240427_._21_._peg_._182 or (240427_._21_._peg_._1849 or 240427_._21_._peg_._3032 or 240427_._21_._peg_._3303)

14. ATP:(R)-glycerate 2-phosphotransferase, EC 2.7.1.-, 2.7.1.165, 2.7.1.31
   ATP + Glycerate <=> ADP + H+ + 2-Phospho-D-glycerate  (cytosol)
   Genes: 240427_._21_._peg_._159

15. 2-Deoxy-D-ribose 1-phosphate 1,5-phosphomutase, EC 5.4.2.7
   deoxyribose-1-phosphate <=> deoxyribose-5-phosphate  (cytosol)
   Genes: 240427_._21_._peg_._182

16. Deoxyribokinase, EC 2.7.1.15
   ADP + H+ + deoxyribose-5-phosphate <=> ATP + Thyminose  (cytosol)
   Genes: 240427_._21_._peg_._3333 or 240427_._21_._peg_._626 or 240427_._21_._peg_._782

17. ATP:D-Gluconate 6-phosphotransferase, EC 2.7.1.12
   ATP + GLCN <=> ADP + H+ + 6-Phospho-D-gluconate  (cytosol)
   Genes: 240427_._21_._peg_._3150 or 240427_._21_._peg_._3150

18. 6-Phospho-D-gluconate:NADP+ 2-oxidoreductase (decarboxylating), EC 1.1.1.351, 1.1.1.44
   NADP + 6-Phospho-D-gluconate => NADPH + CO2 + D-Ribulose5-phosphate  (cytosol)
   Genes: 240427_._21_._peg_._1171 or 240427_._21_._peg_._151

19. beta-D-Glucose-6-phosphate:NADP+ 1-oxoreductase, EC 1.1.1.49
   NADP + beta-D-Glucose 6-phosphate <=> NADPH + H+ + 6-phospho-D-glucono-1-5-lactone  (cytosol)
   Genes: 240427_._21_._peg_._1177

20. 6-Phospho-D-glucono-1,5-lactone lactonohydrolase, EC 3.1.1.31
   H2O + 6-phospho-D-glucono-1-5-lactone => H+ + 6-Phospho-D-gluconate  (cytosol)
   Genes: 240427_._21_._peg_._1900

Subsystem: Pentose phosphate pathway